Biosynthesis of amino acids - Bacillus velezensis YAU B9601-Y2
KEGG pathway bqy01230
Organism: Bacillus velezensis YAU B9601-Y2 (Prokaryotes > Bacteria > Bacilli > Bacillus)
Derived from the reference map by orthology, which does not show that the pathway is active here.
Class: Pathway map

Valine/isoleucine biosynthesis, pyruvate => valine / 2-oxobutanoate => isoleucine (module M00019, complete in this genome)
(1) Pyruvate => (S)-2-Acetolactate. (S)-2-Acetolactate + CO2 <=> 2 Pyruvate (R00226, EC 2.2.1.6). Catalysed by acetolactate synthase I/II/III large subunit: ilvB (MUS_3097), alsS (MUS_3952); acetolactate synthase I/III small subunit: ilvH (MUS_3096).
(2) (S)-2-Acetolactate <=> 3-Hydroxy-3-methyl-2-oxobutanoic acid (R05071, EC 1.1.1.86). Catalysed by ketol-acid reductoisomerase: ilvC (MUS_3095).
(3) 3-Hydroxy-3-methyl-2-oxobutanoic acid => (R)-2,3-Dihydroxy-3-methylbutanoate. (R)-2,3-Dihydroxy-3-methylbutanoate + NADP+ <=> 3-Hydroxy-3-methyl-2-oxobutanoic acid + NADPH + H+ (R04440, EC 1.1.1.86). Catalysed by ketol-acid reductoisomerase: ilvC.
- Alternative to steps 2-3: (S)-2-Acetolactate => (R)-2,3-Dihydroxy-3-methylbutanoate. (R)-2,3-Dihydroxy-3-methylbutanoate + NADP+ <=> (S)-2-Acetolactate + NADPH + H+ (R04439, EC 1.1.1.86). Catalysed by ketol-acid reductoisomerase: ilvC.
(4) (R)-2,3-Dihydroxy-3-methylbutanoate => 3-Methyl-2-oxobutanoic acid. (R)-2,3-Dihydroxy-3-methylbutanoate <=> 3-Methyl-2-oxobutanoic acid + H2O (R04441, EC 4.2.1.9). Catalysed by dihydroxy-acid dehydratase: ilvD (MUS_2362).
(5) 3-Methyl-2-oxobutanoic acid <=> L-Valine. L-Valine + 2-Oxoglutarate <=> 3-Methyl-2-oxobutanoic acid + L-Glutamate (R01214, EC 2.6.1.42). Catalysed by branched-chain amino acid aminotransferase: ybgE (MUS_0235), ywaA (MUS_4248).
(6) New starting compound: 2-Oxobutanoate => (S)-2-Aceto-2-hydroxybutanoate. Pyruvate + 2-Oxobutanoate <=> (S)-2-Aceto-2-hydroxybutanoate + CO2 (R08648, EC 2.2.1.6). Catalysed by acetolactate synthase I/II/III large subunit: ilvB, alsS; acetolactate synthase I/III small subunit: ilvH.
(7) (S)-2-Aceto-2-hydroxybutanoate <=> (R)-3-Hydroxy-3-methyl-2-oxopentanoate (R05069, EC 1.1.1.86). Catalysed by ketol-acid reductoisomerase: ilvC.
(8) (R)-3-Hydroxy-3-methyl-2-oxopentanoate => (R)-2,3-Dihydroxy-3-methylpentanoate. (R)-2,3-Dihydroxy-3-methylpentanoate + NADP+ <=> (R)-3-Hydroxy-3-methyl-2-oxopentanoate + NADPH + H+ (R05068, EC 1.1.1.86). Catalysed by ketol-acid reductoisomerase: ilvC.
(9) (R)-2,3-Dihydroxy-3-methylpentanoate => (S)-3-Methyl-2-oxopentanoic acid. (R)-2,3-Dihydroxy-3-methylpentanoate <=> (S)-3-Methyl-2-oxopentanoic acid + H2O (R05070, EC 4.2.1.9). Catalysed by dihydroxy-acid dehydratase: ilvD.
(10) (S)-3-Methyl-2-oxopentanoic acid <=> L-Isoleucine. L-Isoleucine + 2-Oxoglutarate <=> (S)-3-Methyl-2-oxopentanoic acid + L-Glutamate (R02199, EC 2.6.1.42). Catalysed by branched-chain amino acid aminotransferase: ybgE, ywaA.

Lysine biosynthesis, acetyl-DAP pathway, aspartate => lysine (module M00525, complete in this genome)
(1) L-Aspartate => 4-Phospho-L-aspartate. ATP + L-Aspartate <=> ADP + 4-Phospho-L-aspartate (R00480, EC 2.7.2.4). Catalysed by aspartate kinase: yclM (MUS_0366), dapG (MUS_1830), lysC (MUS_3120).
(2) 4-Phospho-L-aspartate => L-Aspartate 4-semialdehyde. L-Aspartate 4-semialdehyde + Orthophosphate + NADP+ <=> 4-Phospho-L-aspartate + NADPH + H+ (R02291, EC 1.2.1.11). Catalysed by aspartate-semialdehyde dehydrogenase: asd (MUS_1829).
(3) L-Aspartate 4-semialdehyde => (2S,4S)-4-Hydroxy-2,3,4,5-tetrahydrodipicolinate. L-Aspartate 4-semialdehyde + Pyruvate <=> (2S,4S)-4-Hydroxy-2,3,4,5-tetrahydrodipicolinate + H2O (R10147, EC 4.3.3.7). Catalysed by 4-hydroxy-tetrahydrodipicolinate synthase: dapA1 (MUS_1831).
(4) (2S,4S)-4-Hydroxy-2,3,4,5-tetrahydrodipicolinate => 2,3,4,5-Tetrahydrodipicolinate. 2,3,4,5-Tetrahydrodipicolinate + NAD+ + H2O <=> (2S,4S)-4-Hydroxy-2,3,4,5-tetrahydrodipicolinate + NADH + H+ (R04198, EC 1.17.1.8). Catalysed by 4-hydroxy-tetrahydrodipicolinate reductase: dapB (MUS_2493). Alternatively: 2,3,4,5-Tetrahydrodipicolinate + NADP+ + H2O <=> (2S,4S)-4-Hydroxy-2,3,4,5-tetrahydrodipicolinate + NADPH + H+ (R04199, EC 1.17.1.8). Catalysed by 4-hydroxy-tetrahydrodipicolinate reductase: dapB.
(5) 2,3,4,5-Tetrahydrodipicolinate => N-Acetyl-L-2-amino-6-oxopimelate. 2,3,4,5-Tetrahydrodipicolinate + Acetyl-CoA + H2O <=> N-Acetyl-L-2-amino-6-oxopimelate + CoA (R04364, EC 2.3.1.89). Catalysed by tetrahydrodipicolinate N-acetyltransferase: ykuQ (MUS_1503).
(6) N-Acetyl-L-2-amino-6-oxopimelate => N6-Acetyl-LL-2,6-diaminoheptanedioate. N6-Acetyl-LL-2,6-diaminoheptanedioate + 2-Oxoglutarate <=> N-Acetyl-L-2-amino-6-oxopimelate + L-Glutamate (R04467, EC 2.6.1.-). Catalysed by aminotransferase: patA (MUS_1483).
(7) N6-Acetyl-LL-2,6-diaminoheptanedioate => LL-2,6-Diaminoheptanedioate. N6-Acetyl-LL-2,6-diaminoheptanedioate + H2O <=> Acetate + LL-2,6-Diaminoheptanedioate (R02733, EC 3.5.1.47). Catalysed by N-acetyldiaminopimelate deacetylase: ykuR (MUS_1504).
(8) LL-2,6-Diaminoheptanedioate <=> meso-2,6-Diaminoheptanedioate (R02735, EC 5.1.1.7). Catalysed by diaminopimelate epimerase: dapF (MUS_3516).
(9) meso-2,6-Diaminoheptanedioate => L-Lysine. meso-2,6-Diaminoheptanedioate <=> L-Lysine + CO2 (R00451, EC 4.1.1.20). Catalysed by diaminopimelate decarboxylase: lysA (MUS_2585).

Methionine biosynthesis, aspartate => homoserine => methionine (module M00017, complete in this genome)
(1) L-Aspartate => 4-Phospho-L-aspartate. Reaction R00480 (yclM, dapG, lysC), as in step 1 of module M00525.
(2) 4-Phospho-L-aspartate => L-Aspartate 4-semialdehyde. Reaction R02291 (asd), as in step 2 of module M00525.
(3) L-Aspartate 4-semialdehyde => L-Homoserine. L-Homoserine + NAD+ <=> L-Aspartate 4-semialdehyde + NADH + H+ (R01773, EC 1.1.1.3). Catalysed by homoserine dehydrogenase: hom (MUS_3526). Alternatively: L-Homoserine + NADP+ <=> L-Aspartate 4-semialdehyde + NADPH + H+ (R01775, EC 1.1.1.3). Catalysed by homoserine dehydrogenase: hom.
(4) L-Homoserine => O-Succinyl-L-homoserine. Succinyl-CoA + L-Homoserine <=> CoA + O-Succinyl-L-homoserine (R01777, EC 2.3.1.46). Catalysed by homoserine O-succinyltransferase/O-acetyltransferase: metA (MUS_2367).
(5) O-Succinyl-L-homoserine => L-Cystathionine. O-Succinyl-L-homoserine + L-Cysteine <=> L-Cystathionine + Succinate (R03260, EC 2.5.1.48). Catalysed by cystathionine gamma-synthase: yjcI (MUS_1237).
(6) From the product of step 3: L-Homoserine => O-Phospho-L-homoserine. ATP + L-Homoserine <=> ADP + O-Phospho-L-homoserine (R01771, EC 2.7.1.39). Catalysed by homoserine kinase: thrB (MUS_3524).
(7) O-Phospho-L-homoserine => L-Cystathionine. Reaction R13363. No gene is listed for this step.
(8) L-Cystathionine => L-Homocysteine. L-Cystathionine + H2O <=> L-Homocysteine + Ammonia + Pyruvate (R01286, EC 4.4.1.13). Catalysed by cysteine-S-conjugate beta-lyase: yjcJ (MUS_1238); cysteine-S-conjugate beta-lyase: patB (MUS_3434).
(9) L-Homocysteine => L-Methionine. 5-Methyltetrahydrofolate + L-Homocysteine <=> Tetrahydrofolate + L-Methionine (R00946, EC 2.1.1.13). Catalysed by methionine synthase / methylenetetrahydrofolate reductase (NADH): yitJ (MUS_1139). Alternatively: 5-Methyltetrahydropteroyltri-L-glutamate + L-Homocysteine <=> Tetrahydropteroyltri-L-glutamate + L-Methionine (R04405, EC 2.1.1.14). Catalysed by 5-methyltetrahydropteroyltriglutamate--homocysteine methyltransferase: metE (MUS_1400).

Histidine biosynthesis, PRPP => histidine (module M00026, complete in this genome)
(1) 5-Phospho-alpha-D-ribose 1-diphosphate => 1-(5-Phospho-D-ribosyl)-ATP. 1-(5-Phospho-D-ribosyl)-ATP + Diphosphate <=> ATP + 5-Phospho-alpha-D-ribose 1-diphosphate (R01071, EC 2.4.2.17). Catalysed by ATP phosphoribosyltransferase: hisG (MUS_3831); ATP phosphoribosyltransferase regulatory subunit: hisZ (MUS_3832).
(2) 1-(5-Phospho-D-ribosyl)-ATP => Phosphoribosyl-AMP. 1-(5-Phospho-D-ribosyl)-ATP + H2O <=> Phosphoribosyl-AMP + Diphosphate (R04035, EC 3.6.1.31). Catalysed by phosphoribosyl-AMP cyclohydrolase / phosphoribosyl-ATP pyrophosphohydrolase: hisI (MUS_3825).
(3) Phosphoribosyl-AMP => 5-(5-Phospho-D-ribosylaminoformimino)-1-(5-phosphoribosyl)-imidazole-4-carboxamide. Phosphoribosyl-AMP + H2O <=> 5-(5-Phospho-D-ribosylaminoformimino)-1-(5-phosphoribosyl)-imidazole-4-carboxamide (R04037, EC 3.5.4.19). Catalysed by phosphoribosyl-AMP cyclohydrolase / phosphoribosyl-ATP pyrophosphohydrolase: hisI.
(4) 5-(5-Phospho-D-ribosylaminoformimino)-1-(5-phosphoribosyl)-imidazole-4-carboxamide <=> N-(5'-Phospho-D-1'-ribulosylformimino)-5-amino-1-(5''-phospho-D-ribosyl)-4-imidazolecarboxamide (R04640, EC 5.3.1.16). Catalysed by phosphoribosylformimino-5-aminoimidazole carboxamide ribotide isomerase: hisA (MUS_3827).
(5) N-(5'-Phospho-D-1'-ribulosylformimino)-5-amino-1-(5''-phospho-D-ribosyl)-4-imidazolecarboxamide => D-erythro-1-(Imidazol-4-yl)glycerol 3-phosphate. N-(5'-Phospho-D-1'-ribulosylformimino)-5-amino-1-(5''-phospho-D-ribosyl)-4-imidazolecarboxamide + L-Glutamine <=> D-erythro-1-(Imidazol-4-yl)glycerol 3-phosphate + 1-(5'-Phosphoribosyl)-5-amino-4-imidazolecarboxamide + L-Glutamate (R04558, EC 4.3.2.10). Catalysed by imidazole glycerol-phosphate synthase subunit HisF: hisF (MUS_3826); imidazole glycerol-phosphate synthase subunit HisH: hisH (MUS_3828).
(6) D-erythro-1-(Imidazol-4-yl)glycerol 3-phosphate => 3-(Imidazol-4-yl)-2-oxopropyl phosphate. D-erythro-1-(Imidazol-4-yl)glycerol 3-phosphate <=> 3-(Imidazol-4-yl)-2-oxopropyl phosphate + H2O (R03457, EC 4.2.1.19). Catalysed by imidazoleglycerol-phosphate dehydratase: hisB (MUS_3829).
(7) 3-(Imidazol-4-yl)-2-oxopropyl phosphate => L-Histidinol phosphate. L-Histidinol phosphate + 2-Oxoglutarate <=> 3-(Imidazol-4-yl)-2-oxopropyl phosphate + L-Glutamate (R03243, EC 2.6.1.9). Catalysed by histidinol-phosphate aminotransferase: hisC (MUS_2508).
(8) L-Histidinol phosphate => L-Histidinol. L-Histidinol phosphate + H2O <=> L-Histidinol + Orthophosphate (R03013, EC 3.1.3.15). Catalysed by histidinol-phosphatase (PHP family): hisJ (MUS_3233).
(9) L-Histidinol => L-Histidinal. L-Histidinol + NAD+ <=> L-Histidinal + NADH + H+ (R03012, EC 1.1.1.23). Catalysed by histidinol dehydrogenase: hisD (MUS_3830).
(10) L-Histidinal => L-Histidine. L-Histidinal + H2O + NAD+ <=> L-Histidine + NADH + H+ (R01163, EC 1.1.1.23). Catalysed by histidinol dehydrogenase: hisD.

Shikimate pathway, phosphoenolpyruvate + erythrose-4P => chorismate (module M00022, complete in this genome)
(1) Phosphoenolpyruvate + D-Erythrose 4-phosphate => 2-Dehydro-3-deoxy-D-arabino-heptonate 7-phosphate. Phosphoenolpyruvate + D-Erythrose 4-phosphate + H2O <=> 2-Dehydro-3-deoxy-D-arabino-heptonate 7-phosphate + Orthophosphate (R01826, EC 2.5.1.54). Catalysed by 3-deoxy-7-phosphoheptulonate synthase / chorismate mutase: aroA (MUS_3268).
(2) 2-Dehydro-3-deoxy-D-arabino-heptonate 7-phosphate => 3-Dehydroquinate. 2-Dehydro-3-deoxy-D-arabino-heptonate 7-phosphate <=> 3-Dehydroquinate + Orthophosphate (R03083, EC 4.2.3.4). Catalysed by 3-dehydroquinate synthase: aroB (MUS_2519).
(3) 3-Dehydroquinate => 3-Dehydroshikimate. 3-Dehydroquinate <=> 3-Dehydroshikimate + H2O (R03084, EC 4.2.1.10). Catalysed by 3-dehydroquinate dehydratase I: aroC (MUS_0803).
(4) 3-Dehydroshikimate => Shikimate. Shikimate + NADP+ <=> 3-Dehydroshikimate + NADPH + H+ (R02413, EC 1.1.1.25). Catalysed by shikimate dehydrogenase: aroD (MUS_2862).
(5) Shikimate => Shikimate 3-phosphate. ATP + Shikimate <=> ADP + Shikimate 3-phosphate (R02412, EC 2.7.1.71). Catalysed by shikimate kinase: aroK (MUS_0299).
(6) Shikimate 3-phosphate => 5-O-(1-Carboxyvinyl)-3-phosphoshikimate. Phosphoenolpyruvate + Shikimate 3-phosphate <=> Orthophosphate + 5-O-(1-Carboxyvinyl)-3-phosphoshikimate (R03460, EC 2.5.1.19). Catalysed by 3-phosphoshikimate 1-carboxyvinyltransferase: aroE1 (MUS_2506).
(7) 5-O-(1-Carboxyvinyl)-3-phosphoshikimate => Chorismate. 5-O-(1-Carboxyvinyl)-3-phosphoshikimate <=> Chorismate + Orthophosphate (R01714, EC 4.2.3.5). Catalysed by chorismate synthase: aroF (MUS_2520).

Glycolysis, core module involving three-carbon compounds (module M00002, complete in this genome)
(1) Glycerone phosphate <=> D-Glyceraldehyde 3-phosphate. D-Glyceraldehyde 3-phosphate <=> Glycerone phosphate (R01015, EC 5.3.1.1). Catalysed by triosephosphate isomerase (TIM): tpiA (MUS_3722).
(2) D-Glyceraldehyde 3-phosphate <=> 3-Phospho-D-glyceroyl phosphate. D-Glyceraldehyde 3-phosphate + Orthophosphate + NAD+ <=> 3-Phospho-D-glyceroyl phosphate + NADH + H+ (R01061, EC 1.2.1.12, 1.2.1.59). Catalysed by glyceraldehyde 3-phosphate dehydrogenase (phosphorylating): gapA (MUS_3725); glyceraldehyde-3-phosphate dehydrogenase (NAD(P)+) (phosphorylating): gapB (MUS_3177). Alternatively: D-Glyceraldehyde 3-phosphate + Orthophosphate + NADP+ <=> 3-Phospho-D-glyceroyl phosphate + NADPH + H+ (R01063, EC 1.2.1.59). Catalysed by glyceraldehyde-3-phosphate dehydrogenase (NAD(P)+) (phosphorylating): gapB.
(3) 3-Phospho-D-glyceroyl phosphate <=> 3-Phospho-D-glycerate. ATP + 3-Phospho-D-glycerate <=> ADP + 3-Phospho-D-glyceroyl phosphate (R01512, EC 2.7.2.3). Catalysed by phosphoglycerate kinase: pgk (MUS_3723).
(4) 3-Phospho-D-glycerate <=> 2-Phospho-D-glycerate. 2-Phospho-D-glycerate <=> 3-Phospho-D-glycerate (R01518, EC 5.4.2.12). Catalysed by 2,3-bisphosphoglycerate-independent phosphoglycerate mutase: pgm2 (MUS_3721).
(5) 2-Phospho-D-glycerate <=> Phosphoenolpyruvate. 2-Phospho-D-glycerate <=> Phosphoenolpyruvate + H2O (R00658, EC 4.2.1.11). Catalysed by enolase 1/2/3: eno (MUS_3720).
(6) Phosphoenolpyruvate => Pyruvate. ATP + Pyruvate <=> ADP + Phosphoenolpyruvate (R00200, EC 2.7.1.40). Catalysed by pyruvate kinase: pyk (MUS_3198).

Ornithine biosynthesis, glutamate => ornithine (module M00028, complete in this genome)
(1) L-Glutamate => N-Acetyl-L-glutamate. Acetyl-CoA + L-Glutamate <=> CoA + N-Acetyl-L-glutamate (R00259, EC 2.3.1.1). Catalysed by glutamate N-acetyltransferase / amino-acid N-acetyltransferase: argJ (MUS_1160).
(2) N-Acetyl-L-glutamate => N-Acetyl-L-glutamate 5-phosphate. ATP + N-Acetyl-L-glutamate <=> ADP + N-Acetyl-L-glutamate 5-phosphate (R02649, EC 2.7.2.8). Catalysed by acetylglutamate kinase: argB (MUS_1161).
(3) N-Acetyl-L-glutamate 5-phosphate => N-Acetyl-L-glutamate 5-semialdehyde. N-Acetyl-L-glutamate 5-semialdehyde + Orthophosphate + NADP+ <=> N-Acetyl-L-glutamate 5-phosphate + NADPH + H+ (R03443, EC 1.2.1.38). Catalysed by N-acetyl-gamma-glutamyl-phosphate reductase: argC (MUS_1159).
(4) N-Acetyl-L-glutamate 5-semialdehyde => N-Acetylornithine. N-Acetylornithine + 2-Oxoglutarate <=> N-Acetyl-L-glutamate 5-semialdehyde + L-Glutamate (R02283, EC 2.6.1.11). Catalysed by acetylornithine/N-succinyldiaminopimelate aminotransferase: argD (MUS_1162).
(5) N-Acetylornithine => L-Ornithine. N-Acetylornithine + H2O <=> Acetate + L-Ornithine (R00669, EC 3.5.1.16). Catalysed by acetylornithine deacetylase: yodQ (MUS_2332). Alternatively: N-Acetylornithine + L-Glutamate <=> L-Ornithine + N-Acetyl-L-glutamate (R02282, EC 2.3.1.35). Catalysed by glutamate N-acetyltransferase / amino-acid N-acetyltransferase: argJ.

Formaldehyde assimilation, ribulose monophosphate pathway (module M00345, complete in this genome)
(1) D-Ribulose 5-phosphate + Formaldehyde <=> D-arabino-Hex-3-ulose 6-phosphate (R05338, EC 4.1.2.43). Catalysed by 3-hexulose-6-phosphate synthase: hxlA (MUS_0325).
(2) D-arabino-Hex-3-ulose 6-phosphate <=> D-Fructose 6-phosphate (R05339, EC 5.3.1.27). Catalysed by 6-phospho-3-hexuloisomerase: hxlB (MUS_0324).
(3) D-Fructose 6-phosphate <=> D-Fructose 1,6-bisphosphate. ATP + D-Fructose 6-phosphate <=> ADP + D-Fructose 1,6-bisphosphate (R00756, EC 2.7.1.11). Catalysed by 6-phosphofructokinase 1: pfkA (MUS_3199).
(4) D-Fructose 1,6-bisphosphate <=> D-Glyceraldehyde 3-phosphate. D-Fructose 1,6-bisphosphate <=> Glycerone phosphate + D-Glyceraldehyde 3-phosphate (R01068, EC 4.1.2.13). Catalysed by fructose-bisphosphate aldolase, class II: fbaA (MUS_4087).

Serine biosynthesis, glycerate-3P => serine (module M00020, complete in this genome)
(1) 3-Phospho-D-glycerate <=> 3-Phosphonooxypyruvate. 3-Phospho-D-glycerate + NAD+ <=> 3-Phosphonooxypyruvate + NADH + H+ (R01513, EC 1.1.1.95). Catalysed by D-3-phosphoglycerate dehydrogenase / 2-oxoglutarate reductase: yoaD (MUS_2236), serA (MUS_2558).
(2) 3-Phosphonooxypyruvate <=> O-Phospho-L-serine. O-Phospho-L-serine + 2-Oxoglutarate <=> 3-Phosphonooxypyruvate + L-Glutamate (R04173, EC 2.6.1.52). Catalysed by phosphoserine aminotransferase: serC (MUS_1051).
(3) O-Phospho-L-serine => L-Serine. O-Phospho-L-serine + H2O <=> L-Serine + Orthophosphate (R00582, EC 3.1.3.3). Catalysed by phosphoserine phosphatase: ysaA (MUS_3168).

Citrate cycle, first carbon oxidation, oxaloacetate => 2-oxoglutarate (module M00010, complete in this genome)
(1) Oxaloacetate + Acetyl-CoA => Citrate. Citrate + CoA <=> Acetyl-CoA + H2O + Oxaloacetate (R00351, EC 2.3.3.1, 2.3.3.5). Catalysed by citrate synthase: citA (MUS_0983), mmgD (MUS_2704), citZ (MUS_3190).
(2) Citrate => Isocitrate. Citrate <=> cis-Aconitate + H2O (R01325, EC 4.2.1.3). Catalysed by aconitate hydratase: citB (MUS_2130). Then: Isocitrate <=> cis-Aconitate + H2O (R01900, EC 4.2.1.3). Catalysed by aconitate hydratase: citB. Alternatively: Citrate <=> Isocitrate (R01324, EC 4.2.1.3). Catalysed by aconitate hydratase: citB.
(3) Isocitrate => 2-Oxoglutarate. Isocitrate + NADP+ <=> Oxalosuccinate + NADPH + H+ (R01899, EC 1.1.1.42). Catalysed by isocitrate dehydrogenase: icd (MUS_3189). Then: Oxalosuccinate <=> 2-Oxoglutarate + CO2 (R00268, EC 1.1.1.42). Catalysed by isocitrate dehydrogenase: icd. Alternatively: Isocitrate + NADP+ <=> 2-Oxoglutarate + CO2 + NADPH + H+ (R00267, EC 1.1.1.42). Catalysed by isocitrate dehydrogenase: icd.

Proline biosynthesis, glutamate => proline (module M00015, complete in this genome)
(1) L-Glutamate => L-Glutamyl 5-phosphate. ATP + L-Glutamate <=> ADP + L-Glutamyl 5-phosphate (R00239, EC 2.7.2.11). Catalysed by glutamate 5-kinase: proB (MUS_1385), proJ (MUS_2228).
(2) L-Glutamyl 5-phosphate => L-Glutamate 5-semialdehyde. L-Glutamate 5-semialdehyde + Orthophosphate + NADP+ <=> L-Glutamyl 5-phosphate + NADPH + H+ (R03313, EC 1.2.1.41). Catalysed by glutamate-5-semialdehyde dehydrogenase: proA (MUS_1386).
(3) L-Glutamate 5-semialdehyde => (S)-1-Pyrroline-5-carboxylate. L-Glutamate 5-semialdehyde <=> (S)-1-Pyrroline-5-carboxylate + H2O (R03314). Non-enzymatic.
(4) (S)-1-Pyrroline-5-carboxylate => L-Proline. L-Proline + NADP+ <=> (S)-1-Pyrroline-5-carboxylate + NADPH + H+ (R01251, EC 1.5.1.2). Catalysed by pyrroline-5-carboxylate reductase: proH (MUS_2229), proI (MUS_2632).

Arginine biosynthesis, ornithine => arginine (module M00844, complete in this genome)
(1) Carbamoyl phosphate + L-Ornithine => L-Citrulline. Carbamoyl phosphate + L-Ornithine <=> Orthophosphate + L-Citrulline (R01398, EC 2.1.3.3). Catalysed by ornithine carbamoyltransferase: argF (MUS_1166).
(2) L-Citrulline + L-Aspartate => N-(L-Arginino)succinate. ATP + L-Citrulline + L-Aspartate <=> AMP + Diphosphate + N-(L-Arginino)succinate (R01954, EC 6.3.4.5). Catalysed by argininosuccinate synthase: argG (MUS_3215).
(3) N-(L-Arginino)succinate => L-Arginine + Fumarate. N-(L-Arginino)succinate <=> Fumarate + L-Arginine (R01086, EC 4.3.2.1). Catalysed by argininosuccinate lyase: argH (MUS_3214).

Cysteine biosynthesis, serine => cysteine (module M00021, complete in this genome)
(1) L-Serine => O-Acetyl-L-serine. L-Serine + Acetyl-CoA <=> O-Acetyl-L-serine + CoA (R00586, EC 2.3.1.30). Catalysed by serine O-acetyltransferase: cysE (MUS_0104).
(2) O-Acetyl-L-serine + Hydrogen sulfide => L-Cysteine. O-Acetyl-L-serine + Hydrogen sulfide <=> L-Cysteine + Acetate (R00897, EC 2.5.1.47). Catalysed by cysteine synthase: cysK (MUS_0081), ytkP (MUS_3289).

Lysine biosynthesis, succinyl-DAP pathway, aspartate => lysine (module M00016, partly present)
(1) L-Aspartate => 4-Phospho-L-aspartate. Reaction R00480 (yclM, dapG, lysC), as in step 1 of module M00525.
(2) 4-Phospho-L-aspartate => L-Aspartate 4-semialdehyde. Reaction R02291 (asd), as in step 2 of module M00525.
(3) L-Aspartate 4-semialdehyde => (2S,4S)-4-Hydroxy-2,3,4,5-tetrahydrodipicolinate. Reaction R10147 (dapA1), as in step 3 of module M00525.
(4) (2S,4S)-4-Hydroxy-2,3,4,5-tetrahydrodipicolinate => 2,3,4,5-Tetrahydrodipicolinate. Reaction R04198 (dapB), as in step 4 of module M00525. Alternatively: Reaction R04199 (dapB), as in step 4 of module M00525.
(5) 2,3,4,5-Tetrahydrodipicolinate => N-Succinyl-2-L-amino-6-oxoheptanedioate. Reaction R04365. No gene is listed for this step.
(6) N-Succinyl-2-L-amino-6-oxoheptanedioate => N-Succinyl-LL-2,6-diaminoheptanedioate. N-Succinyl-LL-2,6-diaminoheptanedioate + 2-Oxoglutarate <=> N-Succinyl-2-L-amino-6-oxoheptanedioate + L-Glutamate (R04475, EC 2.6.1.17). Catalysed by acetylornithine/N-succinyldiaminopimelate aminotransferase: argD.
(7) N-Succinyl-LL-2,6-diaminoheptanedioate => LL-2,6-Diaminoheptanedioate. N-Succinyl-LL-2,6-diaminoheptanedioate + H2O <=> Succinate + LL-2,6-Diaminoheptanedioate (R02734, EC 3.5.1.18). Catalysed by succinyl-diaminopimelate desuccinylase: ytjP (MUS_3290).
(8) LL-2,6-Diaminoheptanedioate => meso-2,6-Diaminoheptanedioate. Reaction R02735 (dapF), as in step 8 of module M00525.
(9) meso-2,6-Diaminoheptanedioate => L-Lysine. Reaction R00451 (lysA), as in step 9 of module M00525.

Tryptophan biosynthesis, chorismate => tryptophan (module M00023, partly present)
(1) Chorismate => Anthranilate. Chorismate + Ammonia <=> Anthranilate + Pyruvate + H2O (R00985, EC 4.1.3.27). Catalysed by anthranilate synthase component I: trpE (MUS_2517). Alternatively: Chorismate + L-Glutamine <=> Anthranilate + Pyruvate + L-Glutamate (R00986, EC 4.1.3.27). Catalysed by anthranilate synthase component I: trpE.
(2) Anthranilate => N-(5-Phospho-D-ribosyl)anthranilate. N-(5-Phospho-D-ribosyl)anthranilate + Diphosphate <=> Anthranilate + 5-Phospho-alpha-D-ribose 1-diphosphate (R01073, EC 2.4.2.18). Catalysed by anthranilate phosphoribosyltransferase: trpD (MUS_2516).
(3) N-(5-Phospho-D-ribosyl)anthranilate <=> 1-(2-Carboxyphenylamino)-1-deoxy-D-ribulose 5-phosphate (R03509, EC 5.3.1.24). Catalysed by phosphoribosylanthranilate isomerase: trpF1 (MUS_2514).
(4) 1-(2-Carboxyphenylamino)-1-deoxy-D-ribulose 5-phosphate => Indoleglycerol phosphate. 1-(2-Carboxyphenylamino)-1-deoxy-D-ribulose 5-phosphate <=> Indoleglycerol phosphate + CO2 + H2O (R03508, EC 4.1.1.48). Catalysed by indole-3-glycerol phosphate synthase: trpC (MUS_2515).
(5) Indoleglycerol phosphate => L-Tryptophan. L-Serine + Indoleglycerol phosphate <=> L-Tryptophan + D-Glyceraldehyde 3-phosphate + H2O (R02722, EC 4.2.1.20). Catalysed by tryptophan synthase alpha chain: trpA (MUS_2509); tryptophan synthase beta chain: trpB (MUS_2511).

Cysteine biosynthesis, methionine => cysteine (module M00609, partly present)
(1) L-Methionine => S-Adenosyl-L-methionine. Orthophosphate + Diphosphate + S-Adenosyl-L-methionine <=> ATP + L-Methionine + H2O (R00177, EC 2.5.1.6). Catalysed by S-adenosylmethionine synthetase: metK (MUS_3341).
(2) S-Adenosyl-L-methionine <=> S-Adenosyl-L-homocysteine (R10404, EC 2.1.1.-). Catalysed by putative AdoMet-dependent methyltransferase: MUS_2914.
(3) S-Adenosyl-L-homocysteine => S-Ribosyl-L-homocysteine. S-Adenosyl-L-homocysteine + H2O <=> S-Ribosyl-L-homocysteine + Adenine (R00194, EC 3.2.2.9). Catalysed by adenosylhomocysteine nucleosidase: mtn (MUS_2913).
(4) S-Ribosyl-L-homocysteine => L-Homocysteine. S-Ribosyl-L-homocysteine <=> (S)-4,5-Dihydroxypentane-2,3-dione + L-Homocysteine (R01291, EC 4.4.1.21). Catalysed by S-ribosylhomocysteine lyase: luxS (MUS_3353).
(5) L-Homocysteine => L-Cystathionine. O-Acetyl-L-serine + L-Homocysteine <=> L-Cystathionine + Acetate (R10305, EC 2.5.1.134). Catalysed by cystathionine beta-synthase (O-acetyl-L-serine): yrhA (MUS_2912).
(6) L-Cystathionine => L-Cysteine. Reaction R01001. No gene is listed for this step.

Pentose phosphate pathway, non-oxidative phase, fructose-6P => ribose-5P (module M00007, partly present)
(1) D-Fructose 6-phosphate + D-Glyceraldehyde 3-phosphate <=> D-Erythrose 4-phosphate + D-Xylulose 5-phosphate (R01067, EC 2.2.1.1). Catalysed by transketolase: tkt (MUS_2118).
(2) D-Erythrose 4-phosphate + D-Fructose 6-phosphate <=> Sedoheptulose 7-phosphate + D-Glyceraldehyde 3-phosphate. Sedoheptulose 7-phosphate + D-Glyceraldehyde 3-phosphate <=> D-Erythrose 4-phosphate + D-Fructose 6-phosphate (R08575, EC 2.2.1.2). Catalysed by transaldolase: tal (MUS_4086).
(3) Sedoheptulose 7-phosphate + D-Glyceraldehyde 3-phosphate <=> D-Ribose 5-phosphate + D-Xylulose 5-phosphate (R01641, EC 2.2.1.1). Catalysed by transketolase: tkt.
(4) D-Xylulose 5-phosphate <=> D-Ribulose 5-phosphate. D-Ribulose 5-phosphate <=> D-Xylulose 5-phosphate (R01529, EC 5.1.3.1). Catalysed by ribulose-phosphate 3-epimerase: rpe (MUS_1730).
(5) D-Ribulose 5-phosphate <=> D-Ribose 5-phosphate. Reaction R01056. No gene is listed for this step.

Phenylalanine biosynthesis, chorismate => phenylpyruvate => phenylalanine (module M00024, partly present)
(1) Chorismate <=> Prephenate (R01715, EC 5.4.99.5). Catalysed by chorismate mutase: aroH (MUS_2518); chorismate mutase: pheB (MUS_3052); 3-deoxy-7-phosphoheptulonate synthase / chorismate mutase: aroA.
(2) Prephenate => Phenylpyruvate. Prephenate <=> Phenylpyruvate + H2O + CO2 (R01373, EC 4.2.1.51). Catalysed by prephenate dehydratase: pheA (MUS_3051).
(3) Phenylpyruvate => L-Phenylalanine. L-Phenylalanine + 2-Oxoglutarate <=> Phenylpyruvate + L-Glutamate (R00694, EC 2.6.1.1, 2.6.1.9). Catalysed by aspartate aminotransferase: aspB (MUS_0648), aspB1 (MUS_2481); histidinol-phosphate aminotransferase: hisC; aspartate aminotransferase: yhdR (MUS_0994).

Tyrosine biosynthesis, chorismate => HPP => tyrosine (module M00025, partly present)
(1) Chorismate => Prephenate. Reaction R01715 (aroH, pheB, aroA), as in step 1 of module M00024.
(2) Prephenate => 3-(4-Hydroxyphenyl)pyruvate. Prephenate + NAD+ <=> 3-(4-Hydroxyphenyl)pyruvate + CO2 + NADH + H+ (R01728, EC 1.3.1.12). Catalysed by prephenate dehydrogenase: tyrA (MUS_2507).
(3) 3-(4-Hydroxyphenyl)pyruvate => L-Tyrosine. L-Tyrosine + 2-Oxoglutarate <=> 3-(4-Hydroxyphenyl)pyruvate + L-Glutamate (R00734, EC 2.6.1.1, 2.6.1.9). Catalysed by aspartate aminotransferase: aspB, aspB1; histidinol-phosphate aminotransferase: hisC; aspartate aminotransferase: yhdR.

Isoleucine biosynthesis, pyruvate => 2-oxobutanoate (module M00535, partly present)
(1) Pyruvate => (R)-2-Methylmalate. Reaction R07399. No gene is listed for this step.
(2) (R)-2-Methylmalate => 2-Methylmaleate. (R)-2-Methylmalate <=> 2-Methylmaleate + H2O (R03896, EC 4.2.1.35). Catalysed by 3-isopropylmalate/(R)-2-methylmalate dehydratase large subunit: leuC (MUS_3092); 3-isopropylmalate/(R)-2-methylmalate dehydratase small subunit: leuD (MUS_3091).
(3) 2-Methylmaleate => D-erythro-3-Methylmalate. 2-Methylmaleate + H2O <=> D-erythro-3-Methylmalate (R03898, EC 4.2.1.35). Catalysed by 3-isopropylmalate/(R)-2-methylmalate dehydratase large subunit: leuC; 3-isopropylmalate/(R)-2-methylmalate dehydratase small subunit: leuD.
(4) D-erythro-3-Methylmalate => 2-Oxobutanoate. 2-Oxobutanoate + CO2 + NADH + H+ <=> D-erythro-3-Methylmalate + NAD+ (R00994, EC 1.1.1.85). Catalysed by 3-isopropylmalate dehydrogenase: leuB (MUS_3093).

Further reactions
- N-Acetyl-L-citrulline => L-Citrulline. N-Acetyl-L-citrulline + H2O <=> Acetate + L-Citrulline (R09107, EC 3.5.1.16). Catalysed by acetylornithine deacetylase: yodQ.
- L-Threonine => 2-Oxobutanoate. L-Threonine <=> 2-Oxobutanoate + Ammonia (R00996, EC 4.3.1.19). Catalysed by threonine dehydratase: ilvA (MUS_2353).
- L-Arginine => L-Ornithine + Urea. L-Arginine + H2O <=> L-Ornithine + Urea (R00551, EC 3.5.3.1). Catalysed by arginase: rocF (MUS_4413).
- O-Phospho-L-homoserine => L-Threonine. O-Phospho-L-homoserine + H2O <=> L-Threonine + Orthophosphate (R01466, EC 4.2.3.1). Catalysed by threonine synthase: thrC (MUS_3525).
- L-Arogenate => L-Phenylalanine. L-Arogenate <=> L-Phenylalanine + H2O + CO2 (R00691, EC 4.2.1.51). Catalysed by prephenate dehydratase: pheA.
- D-Ribose 5-phosphate => 5-Phospho-alpha-D-ribose 1-diphosphate. ATP + D-Ribose 5-phosphate <=> AMP + 5-Phospho-alpha-D-ribose 1-diphosphate (R01049, EC 2.7.6.1). Catalysed by ribose-phosphate pyrophosphokinase: prs (MUS_0057).
- Pyruvate => Oxaloacetate. ATP + Pyruvate + HCO3- <=> ADP + Orthophosphate + Oxaloacetate (R00344, EC 6.4.1.1). Catalysed by pyruvate carboxylase: pycA (MUS_1632).
- 3-Methyl-2-oxobutanoic acid => alpha-Isopropylmalate. alpha-Isopropylmalate + CoA <=> Acetyl-CoA + 3-Methyl-2-oxobutanoic acid + H2O (R01213, EC 2.3.3.13). Catalysed by 2-isopropylmalate synthase: leuA (MUS_3094).
- alpha-Isopropylmalate => (2R,3S)-3-Isopropylmalate. (2R,3S)-3-Isopropylmalate <=> alpha-Isopropylmalate (R10170, EC 4.2.1.33). Catalysed by 3-isopropylmalate/(R)-2-methylmalate dehydratase large subunit: leuC; 3-isopropylmalate/(R)-2-methylmalate dehydratase small subunit: leuD.
- (2R,3S)-3-Isopropylmalate => 4-Methyl-2-oxopentanoate. (2R,3S)-3-Isopropylmalate + NAD+ <=> 4-Methyl-2-oxopentanoate + CO2 + NADH + H+ (R10052, EC 1.1.1.85). Catalysed by 3-isopropylmalate dehydrogenase: leuB.
- L-Aspartate <=> Oxaloacetate. L-Aspartate + 2-Oxoglutarate <=> Oxaloacetate + L-Glutamate (R00355, EC 2.6.1.1). Catalysed by aspartate aminotransferase: aspB, aspB1; aspartate aminotransferase: yhdR.
- L-Aspartate => L-Asparagine. ATP + L-Aspartate + L-Glutamine + H2O <=> AMP + Diphosphate + L-Asparagine + L-Glutamate (R00578, EC 6.3.5.4). Catalysed by asparagine synthase (glutamine-hydrolysing): asnO (MUS_1127), asnB (MUS_3340).
- L-Glutamine => L-Glutamate. 2 L-Glutamate + NADP+ <=> L-Glutamine + 2-Oxoglutarate + NADPH + H+ (R00114, EC 1.4.1.13). Catalysed by glutamate synthase (NADPH) large chain: gltA (MUS_2226); glutamate synthase (NADPH) small chain: gltB (MUS_2225).
- L-Serine => Pyruvate. L-Serine <=> Pyruvate + Ammonia (R00220, EC 4.3.1.17, 4.3.1.19). Catalysed by L-serine dehydratase: sdaAB (MUS_1736), sdaAA (MUS_1737); threonine dehydratase: ilvA.
- (S)-1-Pyrroline-5-carboxylate => L-Proline. L-Proline + NAD+ <=> (S)-1-Pyrroline-5-carboxylate + NADH + H+ (R01248, EC 1.5.1.2). Catalysed by pyrroline-5-carboxylate reductase: proH, proI.
- O-Phospho-L-serine => L-Cysteine. O-Phospho-L-serine + Hydrogen sulfide <=> L-Cysteine + Orthophosphate (R07274, EC 2.5.1.47). Catalysed by cysteine synthase: cysK, ytkP.
- L-Histidinol => L-Histidine. L-Histidinol + 2 NAD+ + H2O <=> L-Histidine + 2 NADH + 2 H+ (R01158, EC 1.1.1.23). Catalysed by histidinol dehydrogenase: hisD.
- L-Leucine <=> 4-Methyl-2-oxopentanoate. L-Leucine + 2-Oxoglutarate <=> 4-Methyl-2-oxopentanoate + L-Glutamate (R01090, EC 2.6.1.42). Catalysed by branched-chain amino acid aminotransferase: ybgE, ywaA.

Modules complete in this genome
- Valine/isoleucine biosynthesis, pyruvate => valine / 2-oxobutanoate => isoleucine (M00019)
- Serine biosynthesis, glycerate-3P => serine (M00020)
- Cysteine biosynthesis, serine => cysteine (M00021)
- Shikimate pathway, phosphoenolpyruvate + erythrose-4P => chorismate (M00022)
- Histidine biosynthesis, PRPP => histidine (M00026)
- Ornithine biosynthesis, glutamate => ornithine (M00028)
- Formaldehyde assimilation, ribulose monophosphate pathway (M00345)
- Citrate cycle, first carbon oxidation, oxaloacetate => 2-oxoglutarate (M00010)
- Glycolysis, core module involving three-carbon compounds (M00002)
- PRPP biosynthesis, ribose-5P => PRPP (M00005)
- Lysine biosynthesis, acetyl-DAP pathway, aspartate => lysine (M00525)
- Proline biosynthesis, glutamate => proline (M00015)
- Methionine biosynthesis, aspartate => homoserine => methionine (M00017)
- Threonine biosynthesis, aspartate => homoserine => threonine (M00018)
- Isoleucine biosynthesis, threonine => 2-oxobutanoate => isoleucine (M00570)
- Leucine biosynthesis, 2-oxoisovalerate => 2-oxoisocaproate (M00432)
- Arginine biosynthesis, ornithine => arginine (M00844)
